One subsystem of AGORA2 Lactobacillus amylovorus GRL 1112, a genome-scale metabolic model of Lactobacillus amylovorus GRL 1112, version 2.01: 4 reactions and 2 genes.
Reactions are grouped by the subsystem they have in other AGORA2 strains.

1. Dimethylallyltranstransferase, EC 2.5.1.1
   Dimethylallyl diphosphate + Isopentenyl diphosphate → Geranyl diphosphate + Diphosphate  (cytoplasm)
   Genes: g.3001.peg.688 and g.3001.peg.688 and unknown gene and g.3001.peg.688

2. Geranyltranstransferase, EC 2.5.1.10
   Geranyl diphosphate + Isopentenyl diphosphate → Farnesyl diphosphate + Diphosphate  (cytoplasm)
   Genes: (g.3001.peg.688 and g.3001.peg.688 and unknown gene and g.3001.peg.688) or g.3001.peg.688

3. Farnesyltranstransferase, EC 2.5.1.29
   Farnesyl diphosphate + Isopentenyl diphosphate → 2-trans,6-trans,10-trans-geranylgeranyl diphosphate(3-) + Diphosphate  (cytoplasm)
   Genes: g.3001.peg.688

4. Farnesyltranstransferase (Trans, Trans, Cis-Geranylgeranyl Diphosphate-Generating), EC 2.5.1.-
   Farnesyl diphosphate + Isopentenyl diphosphate → Diphosphate + trans,trans,cis-Geranylgeranyl diphosphate  (cytoplasm)
   Genes: g.3001.peg.412

Subsystem: Cholesterol metabolism